phaeogem Ectocarpus sp6 SP: nucleoside and nucleotide degradation (archaea)
Organism: Ectocarpus
3 reactions and 14 genes.

- cytidine + ATP => CMP + ADP + H+ in the cytosol. uridine kinase, encoded by (Ecto_sp6_S_contig21_6520_1) or (Ecto_sp6_S_contig1_348_1) or (Ecto_sp6_S_contig3_9108_1) or (Ecto_sp6_S_contig16_4586_1) or (Ecto_sp6_S_contig129_2626_1) or (Ecto_sp6_S_contig8_17214_1) or (Ecto_sp6_S_contig9_18035_1) or (Ecto_sp6_S_contig8_17134_1) or (Ecto_sp6_S_contig26_7924_1) or (Ecto_sp6_S_contig9_18157_1) or (Ecto_sp6_S_contig66_15499_1).
- D-ribulose-1,5-bisphosphate + CO2 + H2O => 2 3-phospho-D-glycerate + 2 H+ in the cytosol. D-Ribulose 1,5-bisphosphate carboxy-lyase (dimerizing), encoded by (Ecto_sp6_S_contig177_5090_1 and Ecto_sp6_S_contig202_6362_1) or (Ecto_sp6_S_contig202_6362_1).
- phosphate + uridine <=> α-D-ribose-1-phosphate + uracil in the cytosol. Uridine:orthophosphate ribosyltransferase, encoded by Ecto_sp6_S_contig22_6972_1.